Riboflavin metabolism in Saccharomyces cerevisiae
Subsystem of Lu2019 - Genome scale metabolic model for Saccharomyces cerevisiae - yeastGEM8.5.0 (BioModels BIOMD0000001063), a genome-scale metabolic model of Saccharomyces cerevisiae. It holds 15 reactions and 14 genes.
The model assigns no subsystems; reactions are grouped by the KEGG pathway of their KEGG reaction, so a group may be only a fragment of its pathway.

1. 3,4-dihydroxy-2-butanone-4-phosphate synthase (r_0038), EC 4.1.99.12
   D-ribulose 5-phosphate -> 2-hydroxy-3-oxobutyl phosphate + formate + H+  (cytoplasm)
   Genes: RIB3
   Evidence: PMID 12595523

2. riboflavin synthase (r_0967), EC 2.5.1.78
   2-hydroxy-3-oxobutyl phosphate + 5-amino-6-(D-ribitylamino)uracil -> 6,7-dimethyl-8-(1-D-ribityl)lumazine + H+ + 2 H2O + phosphate  (cytoplasm)
   Genes: RIB4
   Note: model.S(601,738) curated (PR #222)

3. riboflavin synthase (r_0968), EC 2.5.1.9
   2 6,7-dimethyl-8-(1-D-ribityl)lumazine + H+ -> 5-amino-6-(D-ribitylamino)uracil + riboflavin  (cytoplasm)
   Genes: RIB5
   Note: model.S(601,739) curated (PR #222)

4. riboflavin kinase (r_0965), EC 2.7.1.26
   ATP + riboflavin -> ADP + FMN + H+  (cytoplasm)
   Genes: FMN1

5. FMN adenylyltransferase (r_0440), EC 2.7.7.2
   ATP + FMN + H+ -> diphosphate + FAD  (cytoplasm)
   Genes: FAD1

6. FMN reductase (r_0441), EC 1.5.1.39
   FMN + 2 H+ + NADH -> FMNH2 + NAD  (cytoplasm)
   Genes: LOT6
   Evidence: PMID 15184374
   Note: model.S(601,338) curated (PR #222)

7. FMN reductase (r_0442), EC 1.5.1.39
   FMN + 2 H+ + NADPH -> FMNH2 + NADP(+)  (cytoplasm)
   Genes: LOT6
   Evidence: PMID 15184374
   Note: model.S(601,339) curated (PR #222)

8. riboflavin-5-phosphate phosphohydrolase (r_4216), EC 3.1.3.2
   FMN + H2O <-> phosphate + riboflavin  (cytoplasm)
   Genes: DIA3
   Note: added after new annotation (PR #142)

9. acid phosphatase (secreted) (r_0116), EC 3.1.3.2
   FMN + H2O -> phosphate + riboflavin  (extracellular)
   Genes: PHO5 or PHO11 or PHO3 or PHO12
   Evidence: PMID 13405892

10. GTP cyclohydrolase II (r_0525), EC 3.5.4.25
   GTP + 3 H2O -> 2,5-diamino-4-hydroxy-6-(5-phosphoribosylamino)pyrimidine + diphosphate + formate + 2 H+  (cytoplasm)
   Genes: RIB1

11. 2,5-diamino-6-ribosylamino-4(3H)-pyrimidinone 5'-phosphate reductase (NADPH) (r_0015), EC 1.1.1.302
   2,5-diamino-4-hydroxy-6-(5-phosphoribosylamino)pyrimidine + H+ + NADPH -> 2,5-diamino-6-(5-phosphono)ribitylamino-4(3H)-pyrimidinone + NADP(+)  (cytoplasm)
   Genes: RIB7
   Evidence: PMID 9068650

12. 2,5-diamino-6-ribitylamino-4(3H)-pyrimidinone 5'-phosphate deaminase (r_0014), EC 3.5.4.26, 5.4.99.28
   2,5-diamino-6-(5-phosphono)ribitylamino-4(3H)-pyrimidinone + H+ + H2O -> 5-amino-6-(5-phosphoribitylamino)uracil + ammonium  (cytoplasm)
   Genes: RIB2
   Evidence: PMID 9068650
   Note: KEGG ID curated (PR #220)

13. pyrimidine phosphatase (r_2030)
   5-amino-6-(5-phosphoribitylamino)uracil + H2O -> 5-amino-6-(D-ribitylamino)uracil + phosphate  (cytoplasm)

14. riboflavin kinase (r_0966), EC 2.7.1.26
   ATP + riboflavin -> ADP + FMN + H+  (mitochondrion)
   Genes: FMN1

15. FMN adenylyltransferase (r_1790)
   ATP + FMN + H+ -> diphosphate + FAD  (mitochondrion)
   Genes: FAD1

Genes: RIB2, RIB7, RIB3, PHO5, PHO11, PHO3, PHO12, FAD1, LOT6, RIB1, FMN1, RIB4, RIB5, DIA3